One subsystem of Arnold2014_WT_cold_Loopless_Cyclic (HAHerrmann/FluxSamplingCol0Fum2), a genome-scale metabolic model of Arabidopsis thaliana: 3 reactions and 7 genes.

1. Pyr dehydrogenase, EC 2.2.1.6, 1.2.4.1
   Pyruvate + ThPP, Thiamine pyrophosphate + H+, proton → 2-(alpha-Hydroxyethyl)thiamine diphosphate + CO2, carbon dioxide  (mitochondrion)
   Genes: 2*(E1 ALPHA) and 2*(MAB1)

2. Pyr dehydrogenase, EC 1.2.4.1
   Lipoamide + 2-(alpha-Hydroxyethyl)thiamine diphosphate → ThPP, Thiamine pyrophosphate + Acetyldihydrolipoamide  (mitochondrion)
   Genes: 2*(E1 ALPHA) and 2*(MAB1)

3. DHL acetyltransferase, EC 2.3.1.12
   CoA + Acetyldihydrolipoamide → Acetyl-Coenzyme A + Dihydrolipoamide  (mitochondrion)
   Genes: 3*(LTA3 or AT3G13930 or AT1G54220)

Subsystem: pyruvate decarboxylation